One subsystem of AGORA2 Acinetobacter baumannii Naval 17, a genome-scale metabolic model of Acinetobacter baumannii Naval 17, version 2.01: 13 reactions and 13 genes.

- 5-amino-1-(5-phospho-D-ribosyl)imidazole-4-carboxylate + H+ -> 5-amino-1-(5-phospho-D-ribosyl)imidazole + CO2 in the cytosol. 5aizc decarboxylase (EC 4.1.1.21), encoded by (ACINNAV7_RS10770 and ACINNAV7_RS10775) or ACINNAV7_RS10770 or ACINNAV7_RS10775.
- Adenosine + H2O + H+ -> Inosine + Ammonium in the cytosol. Adenosine Deaminase (EC 3.5.4.4), encoded by ACINNAV7_RS20125 or ACINNAV7_RS14260.
- Inosine + phosphate <-> Hypoxanthine + alpha-D-Ribose 1-phosphate in the cytosol. Purine-Nucleoside Phosphorylase (Inosine) (EC 2.4.2.1, 2.4.2.15), encoded by ACINNAV7_RS10460.
- Deoxyinosine + phosphate <-> 2-Deoxy-D-ribose 1-phosphate + Hypoxanthine in the cytosol. Purine-Nucleoside Phosphorylase (Deoxyinosine) (EC 2.4.2.1, 2.4.2.4), encoded by ACINNAV7_RS10460.
- 2-deoxyadenosine + phosphate <-> 2-Deoxy-D-ribose 1-phosphate + Adenine in the cytosol. Purine-Nucleoside Phosphorylase (Deoxyadenosine) (EC 2.4.2.1), encoded by ACINNAV7_RS10460.
- Deoxyguanosine + phosphate <-> 2-Deoxy-D-ribose 1-phosphate + Guanine in the cytosol. Purine-Nucleoside Phosphorylase (Deoxyguanosine) (EC 2.4.2.1, 2.4.2.4), encoded by ACINNAV7_RS10460.
- Guanine + H2O + H+ -> Ammonium + Xanthine in the cytosol. Guanine Deaminase (EC 3.5.4.3), encoded by ACINNAV7_RS10825.
- 5-Phospho-alpha-D-ribose 1-diphosphate + Xanthine -> Diphosphate + Xanthosine 5-phosphate in the cytosol. xanthine phosphoribosyltransferase (EC 2.4.2.22, 2.4.2.8), encoded by ACINNAV7_RS10835 or ACINNAV7_RS08485.
- H2O + NAD+ + Xanthine -> H+ + NADH + Urate in the cytosol. Xanthine:NAD+ Oxidoreductase (EC 1.17.1.4), encoded by ACINNAV7_RS06735 and ACINNAV7_RS06740 and ACINNAV7_RS06735.
- Guanosine + phosphate <-> Guanine + alpha-D-Ribose 1-phosphate in the cytosol. Purine-Nucleoside Phosphorylase (Guanosine) (EC 2.4.2.1, 2.4.2.15), encoded by ACINNAV7_RS10460.
- allantoate + H2O <-> (-)-Ureidoglycolate + Urea in the cytosol. Allantoate amidinohydrolase (EC 3.5.3.4), encoded by ACINNAV7_RS10160.
- Allantoin <-> (R)-Allantoin in the cytosol. (S)(+)-Allantoin racemase, encoded by ACINNAV7_RS21720.
- H2O + IMP -> Inosine + phosphate in the cytosol. 5-Nucleotidase (IMP) (EC 3.1.3.5, 3.1.3.99), encoded by ACINNAV7_RS23265.

Genes: ACINNAV7_RS10770, ACINNAV7_RS10775, ACINNAV7_RS20125, ACINNAV7_RS14260, ACINNAV7_RS10160, ACINNAV7_RS21720, ACINNAV7_RS10825, ACINNAV7_RS23265, ACINNAV7_RS10460, ACINNAV7_RS10835, ACINNAV7_RS08485, ACINNAV7_RS06735, ACINNAV7_RS06740

Subsystem: Purine catabolism